Cardiolipin Biosynthesis CL(14:0/i-16:0/22:0/i-22:0) (SMP0278052)

Organism: Mus musculus
Category: Metabolite Pathway / Metabolic

Summary
Cardiolipin (CL) is an important component of the inner mitochondrial membrane where it constitutes about 20% of the total lipid composition. It is essential for the optimal function of numerous enzymes that are involved in mitochondrial energy metabolism (Wikipedia). Cardiolipin biosynthesis occurs mainly in the mitochondria, but there also exists an alternative synthesis route for CDP-diacylglycerol that takes place in the endoplasmic reticulum. This second route may supplement this pathway. All membrane-localized enzymes are coloured dark green in the image. First, dihydroxyacetone phosphate (or glycerone phosphate) from glycolysis is used by the cytosolic enzyme glycerol-3-phosphate dehydrogenase [NAD(+)] to synthesize sn-glycerol 3-phosphate. Second, the mitochondrial outer membrane enzyme glycerol-3-phosphate acyltransferase esterifies an acyl-group to the sn-1 position of sn-glycerol 3-phosphate to form 1-acyl-sn-glycerol 3-phosphate (lysophosphatidic acid or LPA). Third, the enzyme 1-acyl-sn-glycerol-3-phosphate acyltransferase converts LPA into phosphatidic acid (PA or 1,2-diacyl-sn-glycerol 3-phosphate) by esterifying an acyl-group to the sn-2 position of the glycerol backbone. PA is then transferred to the inner mitochondrial membrane to continue cardiolipin synthesis. Fourth, magnesium-dependent phosphatidate cytidylyltransferase catalyzes the conversion of PA into CDP-diacylglycerol. Fifth, CDP-diacylglycerol--glycerol-3-phosphate 3-phosphatidyltransferase synthesizes phosphatidylglycerophosphate (PGP). Sixth, phosphatidylglycerophosphatase and protein-tyrosine phosphatase dephosphorylates PGP to form phosphatidylglycerol (PG). Last, cardiolipin synthase catalyzes the synthesis of cardiolipin by transferring a phosphatidyl group from a second CDP-diacylglycerol to PG. It requires a divalent metal cation cofactor.

References
PMID 3027100, PMID 3755721, PMID 3015943, PMID 1721057, PMID 16682971, PMID 16141072